Toluene degradation in Singulisphaera acidiphila (strain ATCC BAA-1392 / DSM 18658 / VKM B-2454 / MOB10)
Subsystem of Path2Models BMID000000142412, a genome-scale metabolic model of Singulisphaera acidiphila (strain ATCC BAA-1392 / DSM 18658 / VKM B-2454 / MOB10). It holds 6 reactions and 4 genes.
The model assigns no subsystems; reactions are grouped by the KEGG pathway of their KEGG reaction, so a group may be only a fragment of its pathway. Arrows are two-way because the pipeline did not curate directions.

1. 4-Methylmuconolactone lyase (decyclizing), EC 5.5.1.1, 5.5.1.7
   H(+) + 3-methyl-cis,cis-muconate <=> 4-carboxylatomethyl-4-methylbut-2-en-1,4-olide(1-)  (intracellular)
   Genes: Sinac_7375

2. 4-Methylcatechol:oxygen 1,2-oxidoreductase(decyclizing), EC 1.13.11.1
   2 H(+) + 3-methyl-cis,cis-muconate <=> dioxygen + 4-methylcatechol  (intracellular)
   Genes: Sinac_3757

3. toluene,NADH:oxygen oxidoreductase (1,2-hydroxylating), EC 1.14.12.11
   H(+) + NADH(2-) + dioxygen + toluene <=> toluene-cis-1,2-dihydrodiol + NAD(+)  (intracellular)
   Genes: Sinac_5289

4. dienelactone hydrolase, EC 3.1.1.45
   H2O + 3-Chloro-2-methyldienelactone <=> H(+) + 3-chloro-2-methyl-maleylacetate  (intracellular)
   Genes: Sinac_7123

5. dienelactone hydrolase, EC 3.1.1.-, 3.1.1.45
   H2O + 2-chloro-5-methyl-dienelactone <=> H(+) + 2-chloro-5-methyl-maleylacetate  (intracellular)
   Genes: Sinac_7123

6. muconate cycloisomerase, EC 5.5.1.1
   H(+) + 3-methyl-cis,cis-muconate <=> 4-carboxylatomethyl-3-methylbut-2-en-1,4-olide(1-)  (intracellular)
   Genes: Sinac_7375

Genes: Sinac_5289, Sinac_7375, Sinac_3757, Sinac_7123